Riboflavin metabolism in Clostridium cellulolyticum (strain ATCC 35319 / DSM 5812 / JCM 6584 / H10)
Subsystem of Path2Models BMID000000140414, a genome-scale metabolic model of Clostridium cellulolyticum (strain ATCC 35319 / DSM 5812 / JCM 6584 / H10). It holds 12 reactions and 13 genes.
The model assigns no subsystems; reactions are grouped by the KEGG pathway of their KEGG reaction, so a group may be only a fragment of its pathway. Arrows are two-way because the pipeline did not curate directions.

- H(+) + ATP + flavin mononucleotide <=> diphosphate(3-) + FAD in the intracellular. ATP:FMN adenylyltransferase (EC 2.7.7.2), encoded by Ccel_0461 or MetaCyc_GJET_470_MONOMER.
- 3 H2O + GTP <=> 2 H(+) + diphosphate(3-) + formate + 2,5-diamino-4-hydroxy-6-(5-phosphonatoribosylamino)pyrimidine(3-) in the intracellular. GTP 7,8-8,9-dihydrolase (diphosphate-forming) (EC 3.5.4.25), encoded by Ccel_2004 or MetaCyc_GJET_2050_MONOMER.
- H(+) + H2O + 2,5-diamino-4-hydroxy-6-(5-phosphonatoribosylamino)pyrimidine(3-) <=> NH4(+) + 5-amino-6-(5-phospho-D-ribosylamino)uracil in the intracellular. 2,5-Diamino-6-hydroxy-4-(5-phosphoribosylamino)-pyrimidine 2-aminohydrolase (EC 3.5.4.26), encoded by Ccel_2006 or MetaCyc_GJET_2052_MONOMER.
- H(+) + 5-amino-6-(5-phospho-D-ribosylamino)uracil + NADPH <=> 5-amino-6-(5-phospho-D-ribitylamino)uracil + NADP(+) in the intracellular. 5-amino-6-(5-phosphoribitylamino)uracil:NADP+ 1'-oxidoreductase (EC 1.1.1.193), encoded by Ccel_2006 or MetaCyc_GJET_2052_MONOMER.
- 5-amino-6-(D-ribitylamino)uracil + phosphate <=> 5-amino-6-(5-phospho-D-ribitylamino)uracil + H2O in the intracellular. R07280 (EC 3.1.3.-), no gene assigned.
- 2 H(+) + flavin mononucleotide + NADPH <=> FMNH2 + NADP(+) in the intracellular. FMNH2:NADP+ oxidoreductase (EC 1.5.1.-, 1.5.1.29, 1.5.1.38, 1.5.1.39), encoded by MetaCyc_GJET_195_MONOMER or MetaCyc_GJET_564_MONOMER.
- 2 H(+) + NADH(2-) + flavin mononucleotide <=> FMNH2 + NAD(+) in the intracellular. FMNH2:NAD+ oxidoreductase (EC 1.5.1.-, 1.5.1.29, 1.5.1.39, 1.5.1.41, 1.5.1.42), encoded by MetaCyc_GJET_1132_MONOMER.
- H(+) + 1-deoxy-L-glycero-tetrulose 4-phosphate + formate <=> D-ribulose 5-phosphate(2-) in the intracellular. D-ribulose 5-phosphate formate-lyase (L-3,4-dihydroxybutan-2-one 4-phosphate-forming) (EC 4.1.99.12), encoded by Ccel_2004 or MetaCyc_GJET_2050_MONOMER.
- H(+) + flavin mononucleotide + ADP <=> riboflavin + ATP in the intracellular. ATP:riboflavin 5'-phosphotransferase (EC 2.7.1.26), encoded by Ccel_0461 or MetaCyc_GJET_470_MONOMER.
- H(+) + riboflavin + 5-amino-6-(D-ribitylamino)uracil <=> H(+) + 2 6,7-dimethyl-8-(1-D-ribityl)lumazine in the intracellular. 6,7-Dimethyl-8-(1-D-ribityl)lumazine:6,7-dimethyl-8-(1-D-ribityl)lumazine 2,3-butanediyltransferase (EC 2.5.1.9), encoded by Ccel_2005 or MetaCyc_GJET_2051_MONOMER.
- H(+) + 6,7-dimethyl-8-(1-D-ribityl)lumazine + 2 H2O + phosphate <=> H(+) + 1-deoxy-L-glycero-tetrulose 4-phosphate + 5-amino-6-(D-ribitylamino)uracil in the intracellular. 5-amino-6-(D-ribitylamino)uracil butanedionetransferase (EC 2.5.1.78, 2.5.1.9), encoded by Ccel_2003 or MetaCyc_GJET_2049_MONOMER.
- H(+) + CDP + flavin mononucleotide <=> riboflavin + CTP(3-) in the intracellular. CTP:riboflavin 5'-phosphotransferase (EC 2.7.1.161), encoded by Ccel_0461.